lane122s000543_bin.1.p (franciscozorrilla/soil_auxo): Valine, leucine and isoleucine degradation
Organism: an organism or community that the file does not name
9 reactions and 4 genes.
The model file names no subsystems; reactions are grouped by the subsystem or pathway that their identifiers have in BiGG, VMH, KEGG or MetaCyc, so a group may be only a fragment of its pathway.

1. 2 Methylprop 2 enoyl CoA  2 Methylbut 2 enoyl CoA, EC 4.2.1.17
   Trans-2-Methylbut-2-enoyl-CoA + H2O => (S)-3-Hydroxy-2-methylbutyryl-CoA  (cytosol)
   Genes: NODE_4_length_354103_cov_152_175837_39

2. 3 hydroxyacyl CoA dehydrogenase  2 Methylacetoacetyl CoA, EC 1.1.1.178, 1.1.1.35
   (S)-3-Hydroxy-2-methylbutyryl-CoA + NAD+ <=> 2-Methyl-3-acetoacetyl-CoA + H+ + NADH  (cytosol)

3. 2-Methylacetyl-CoA thiolase, EC 2.3.1.16, 2.3.1.9
   2-Methyl-3-acetoacetyl-CoA + CoA => Acetyl-CoA + Propanoyl-CoA  (cytosol)

4. Methylcrotonoyl-CoA carboxylase, EC 6.4.1.4
   3-Methylbut-2-enoyl-CoA + ATP + Bicarbonate => 3-Methylglutaconyl-CoA + ADP + H+ + Phosphate  (cytosol)
   Genes: NODE_9_length_184793_cov_108_979623_96

5. Methylglutaconyl-CoA hydratase, EC 4.2.1.18
   3-Methylglutaconyl-CoA + H2O <=> Hydroxymethylglutaryl CoA  (cytosol)

6. 2-oxoisovalerate dehydrogenase (acylating; 4-methyl-2-oxopentaoate), EC 1.2.1.25
   4-Methyl-2-oxopentanoate + CoA + NAD+ <=> CO2 + Isovaleryl-CoA + NADH  (cytosol)
   Genes: NODE_2_length_541724_cov_114_847661_487 or NODE_9_length_184793_cov_108_979623_92

7. 2-oxoisovalerate dehydrogenase (acylating; 3-methyl-2-oxobutanoate), EC 1.2.1.25
   3-Methyl-2-oxobutanoate + CoA + NAD+ => CO2 + Isobutyryl-CoA + NADH  (cytosol)
   Genes: NODE_2_length_541724_cov_114_847661_487 or NODE_9_length_184793_cov_108_979623_92

8. R02661
   FAD + Isobutyryl-CoA <=> 2-Methylprop-2-enoyl-CoA + FADH2  (cytosol)

9. 2-oxoisovalerate dehydrogenase (acylating; 3-methyl-2-oxopentanoate), EC 1.2.1.25
   (S)-3-Methyl-2-oxopentanoate + CoA + NAD+ => 2-Methylbutanoyl-CoA + CO2 + NADH  (cytosol)
   Genes: NODE_2_length_541724_cov_114_847661_487 or NODE_9_length_184793_cov_108_979623_92